GCF_001423465 (apachecolab/GEM-Generation-Pipeline): Aromatic Compounds Degradation, B Ketoadipate pathway
Organism: an organism or community that the file does not name
8 reactions and 8 genes.
The model file names no subsystems; reactions are grouped by the subsystem or pathway that their identifiers have in BiGG, VMH, KEGG or MetaCyc, so a group may be only a fragment of its pathway.

- 4-Hydroxybenzoate + H+ + Nicotinamide adenine dinucleotide phosphate - reduced + O2 → 3,4-Dihydroxybenzoate + H2O + Nicotinamide adenine dinucleotide phosphate in the cytosol. 4 hydroxybenzoate NADPHoxygen oxidoreductase  3 hydroxylating (EC 1.14.13.2, 1.14.13.33), encoded by WP_056843702.1.
- 3,4-Dihydroxybenzoate + O2 → Cis,cis-Butadiene-1,2,4-tricarboxylate + 2 H+ in the cytosol. Protocatechuate 3 4 dioxygenase (EC 1.13.11.3), encoded by WP_056844046.1 and WP_056844047.1.
- Cis,cis-Butadiene-1,2,4-tricarboxylate + H+ → 4-Carboxymuconolactone in the cytosol. 3 carboxy cis cis muconate cycloisomerase (EC 5.5.1.2), encoded by WP_056845095.1.
- 4-Carboxymuconolactone + H+ → 5-Oxo-4,5-dihydrofuran-2-acetate + CO2 in the cytosol. 4-CARBOXYMUCONOLACTONE-DECARBOXYLASE-RXN (EC 4.1.1.44), encoded by WP_049860678.1.
- 5-Oxo-4,5-dihydrofuran-2-acetate + H2O → 3-Oxoadipate + H+ in the cytosol. 3-oxoadipate enol-lactone hydrolase (EC 3.1.1.24), encoded by WP_056842465.1 or WP_056845165.1.
- 3-Oxoadipate + Succinyl-CoA → 3-Oxoadipyl-CoA + Succinate in the cytosol. 3-oxoadipate CoA-transferase (EC 2.8.3.6), no gene assigned.
- 3-Dehydroshikimate → 3,4-Dihydroxybenzoate + H2O in the cytosol. Dehydroshikimate dehydratase (EC 4.2.1.118), encoded by WP_056844052.1.
- H+ + Nicotinamide adenine dinucleotide - reduced + O2 + Vanillate → 3,4-Dihydroxybenzoate + Formaldehyde + H2O + Nicotinamide adenine dinucleotide in the cytosol. Vanillateoxygen oxidoreductase  demethylating (EC 1.14.13.82), no gene assigned.

Genes: WP_049860678.1, WP_056843702.1, WP_056844052.1, WP_056845095.1, WP_056842465.1, WP_056845165.1, WP_056844046.1, WP_056844047.1